One subsystem of AGORA2 Lactobacillus plantarum subsp plantarum NC8, a genome-scale metabolic model of Lactobacillus plantarum subsp plantarum NC8, version 2.01: 9 reactions and 5 genes.
Reactions are grouped by the subsystem they have in other AGORA2 strains.

reaction | equation | compartment | EC | gene rule | PMID
7alpha,12alpha-dihydroxy-3-oxochol-4-enoate hydro-lyase | 7alpha,12alpha-Dihydroxy-3-oxochol-4-enoate <-> H2O + 12alpha-Hydroxy-3-oxochola-4,6-dienoate | cytoplasm | - | WP_003640227.1 | -
Glycochenodeoxycholate hydrolysis by bile salt hydrolase (EC 3.5.1.24) | glycochenodeoxycholate + H2O -> chenodeoxycholate + Glycine + H+ | extracellular | - | 1036177.3.469.peg | -
Glycocholate hydrolysis by bile salt hydrolase (EC 3.5.1.24) | glycocholate + H2O -> Cholate + Glycine + H+ | extracellular | - | 1036177.3.469.peg | -
Glycodeoxycholate hydrolysis by bile salt hydrolase (EC 3.5.1.24) | Glycodeoxycholic Acid + H2O -> deoxycholic acid + Glycine + H+ | extracellular | - | NC8_RS11110 or NC8_RS07665 or WP_003644478.1 | -
Glycolithocholate hydrolysis by bile salt hydrolase (EC 3.5.1.24) | glycolithocholate + H2O -> lithocholate + Glycine | extracellular | - | - | -
Taurochenodeoxycholate hydrolysis by bile salt hydrolase (EC 3.5.1.24, EC 3.5.1.74) | H2O + taurochenodeoxycholate -> chenodeoxycholate + H+ + Taurine | extracellular | - | 1036177.3.469.peg | -
Taurocholate hydrolysis by bile salt hydrolase (EC 3.5.1.24) | H2O + taurocholate -> Cholate + H+ + Taurine | extracellular | - | 1036177.3.469.peg | -
Taurodeoxycholate hydrolysis by bile salt hydrolase (EC 3.5.1.24) | H2O + Taurodeoxycholic acid -> deoxycholic acid + Taurine | extracellular | - | NC8_RS11110 or NC8_RS07665 or WP_003644478.1 | -
Taurolithocholate hydrolysis by bile salt hydrolase (EC 3.5.1.24) | taurolithocholate + H2O -> lithocholate + Taurine | extracellular | - | - | -

Genes: WP_003640227.1, 1036177.3.469.peg, NC8_RS11110, NC8_RS07665, WP_003644478.1

Subsystem: Bile acid metabolism